Metabolic pathways - Pseudomonas tructae (part 6 of 10)
KEGG pathway ptk01100
Organism: Pseudomonas tructae (Prokaryotes > Bacteria > other Gammaproteobacteria > Pseudomonas)
Genes are placed on KEGG's reference pathway by orthology. The organism may not use every step.

Formaldehyde assimilation, serine pathway (module M00346, partly present):
3. Hydroxypyruvate <=> D-Glycerate. D-Glycerate + NAD+ <=> Hydroxypyruvate + NADH + H+ (R01388, EC 1.1.1.29, 1.1.1.81). Catalysed by glycerate dehydrogenase: EXN22_05530; glyoxylate/hydroxypyruvate/2-ketogluconate reductase: EXN22_23135.
4. D-Glycerate <=> 2-Phospho-D-glycerate. D-Glycerate + ATP <=> 2-Phospho-D-glycerate + ADP (R08572, EC 2.7.1.165). Catalysed by glycerate 2-kinase: EXN22_14400; glycerate 2-kinase: EXN22_09525.
5. 2-Phospho-D-glycerate <=> Phosphoenolpyruvate. Reaction R00658 (EXN22_07510), as in step 2 of module M00003.
6. Phosphoenolpyruvate <=> Oxaloacetate. Reaction R00345 (EXN22_07255), as in step 3 of module M00173.
7. Oxaloacetate <=> (S)-Malate. Reaction R00342 (EXN22_13150), as in step 10 of module M00009.
8. (S)-Malate <=> L-Malyl-CoA. Reaction R01256. No gene is listed for this step.
9. L-Malyl-CoA <=> Glyoxylate. Reaction R00473. No gene is listed for this step.
10. Glyoxylate <=> Glycine. Reaction R00588. No gene is listed for this step.

De novo pyrimidine biosynthesis, glutamine (+ PRPP) => UMP (module M00051, partly present):
1. L-Glutamine <=> Carbamoyl phosphate. 2 ATP + L-Glutamine + HCO3- + H2O <=> 2 ADP + Orthophosphate + L-Glutamate + Carbamoyl phosphate (R00575, EC 6.3.5.5). Catalysed by carbamoyl-phosphate synthase large subunit: EXN22_02350, carB (EXN22_23895); carbamoyl-phosphate synthase small subunit: carA (EXN22_23900).
2. Carbamoyl phosphate <=> N-Carbamoyl-L-aspartate. Carbamoyl phosphate + L-Aspartate <=> Orthophosphate + N-Carbamoyl-L-aspartate (R01397, EC 2.1.3.2). Catalysed by aspartate carbamoyltransferase catalytic subunit: EXN22_03485.
3. N-Carbamoyl-L-aspartate <=> (S)-Dihydroorotate. (S)-Dihydroorotate + H2O <=> N-Carbamoyl-L-aspartate (R01993, EC 3.5.2.3). Catalysed by dihydroorotase: EXN22_03480, EXN22_21550.
4. (S)-Dihydroorotate <=> Orotate. (S)-Dihydroorotate + Quinone <=> Orotate + Hydroquinone (R01868, EC 1.3.5.2). Catalysed by dihydroorotate dehydrogenase: EXN22_19150.
5. Orotate + 5-Phospho-alpha-D-ribose 1-diphosphate <=> Orotidine 5'-phosphate. Orotidine 5'-phosphate + Diphosphate <=> Orotate + 5-Phospho-alpha-D-ribose 1-diphosphate (R01870, EC 2.4.2.10). Catalysed by orotate phosphoribosyltransferase: EXN22_00905.
6. Orotidine 5'-phosphate <=> UMP. Orotidine 5'-phosphate <=> UMP + CO2 (R00965, EC 4.1.1.23). Catalysed by orotidine-5'-phosphate decarboxylase: EXN22_20310.

Lysine degradation, bacteria, L-lysine => D-lysine => succinate (module M00960, partly present):
1. L-Lysine <=> D-Lysine. Reaction R00460. No gene is listed for this step.
2. D-Lysine <=> 6-Amino-2-oxohexanoate (R13034). Catalysed by D-lysine oxidase: EXN22_15160.
3. 6-Amino-2-oxohexanoate <=> Delta1-Piperideine-2-carboxylate. 6-Amino-2-oxohexanoate <=> Delta1-Piperideine-2-carboxylate + H2O (R04175). Non-enzymatic.
4. Delta1-Piperideine-2-carboxylate <=> L-Pipecolate. L-Pipecolate + NADP+ <=> Delta1-Piperideine-2-carboxylate + NADPH + H+ (R02203, EC 1.5.1.21). Catalysed by delta1-piperideine-2-carboxylate reductase: EXN22_15135, EXN22_15885.
5. L-Pipecolate <=> (S)-2,3,4,5-Tetrahydropyridine-2-carboxylate. (S)-2,3,4,5-Tetrahydropyridine-2-carboxylate <=> L-Pipecolate (R08414). Catalysed by L-pipecolate oxidase: EXN22_00735.
6. (S)-2,3,4,5-Tetrahydropyridine-2-carboxylate <=> L-2-Aminoadipate 6-semialdehyde. Reaction R02317. No gene is listed for this step.
7. L-2-Aminoadipate 6-semialdehyde <=> L-2-Aminoadipate (R13037). Catalysed by L-aminoadipate-semialdehyde dehydrogenase: EXN22_00740.
8. L-2-Aminoadipate <=> 2-Oxoadipate. Reaction R01939. No gene is listed for this step.
9. 2-Oxoadipate <=> (R)-2-Hydroxyglutarate. 2-Oxoadipate + Oxygen <=> (R)-2-Hydroxyglutarate + CO2 (R13011, EC 1.13.11.93). Catalysed by 2-oxoadipate dioxygenase/decarboxylase: EXN22_00750.
10. (R)-2-Hydroxyglutarate <=> 2-Oxoglutarate (R13036, EC 1.1.-.-). Catalysed by (R)-2-hydroxyglutarate dehydrogenase: EXN22_23990.
11. 2-Oxoglutarate <=> Succinate. Reaction R12216. No gene is listed for this step.

Denitrification, nitrate => nitrogen (module M00529, partly present):
1. Nitrate <=> Nitrite. Reaction R00798 (EXN22_12655, narH, narI, napA, EXN22_14750), as in step 1 of module M00530.
* Alternative to step 1: Nitrate <=> Nitrite. Reaction R03071 (napA), as in step 1 of module M00530.
2. Nitrite <=> Nitric oxide. Nitric oxide + H2O + Ferricytochrome c <=> Nitrite + Ferrocytochrome c + H+ (R00783, EC 1.7.2.1). Catalysed by nitrite reductase (NO-forming) / hydroxylamine reductase: EXN22_12530. Alternatively: Nitric oxide + H2O + Oxidized azurin <=> Nitrite + Reduced azurin + H+ (R00785, EC 1.7.2.1). Catalysed by nitrite reductase (NO-forming) / hydroxylamine reductase: EXN22_12530.
3. Nitric oxide <=> Nitrous oxide. 2 Nitric oxide + 2 Ferrocytochrome c + 2 H+ <=> Nitrous oxide + 2 Ferricytochrome c + H2O (R00294, EC 1.7.2.5). Catalysed by nitric oxide reductase subunit C: EXN22_12550; nitric oxide reductase subunit B: EXN22_12555.
4. Nitrous oxide <=> Nitrogen. Reaction R02804. No gene is listed for this step.

Trehalose biosynthesis, D-glucose-1P => trehalose (module M00565, partly present):
1. D-Glucose 1-phosphate <=> ADP-glucose. Reaction R00948. No gene is listed for this step.
2. ADP-glucose <=> Amylose. ADP-glucose + Amylose <=> ADP + Amylose (R02421, EC 2.4.1.21). Catalysed by starch synthase: glgA (EXN22_15485).
3. Amylose <=> Starch (R02110, EC 2.4.1.18). Catalysed by 1,4-alpha-glucan branching enzyme: glgB (EXN22_15520).
4. Starch <=> Maltodextrin. Starch + n H2O <=> (n+1) Maltodextrin (R11261, EC 3.2.1.68). Catalysed by isoamylase: glgX (EXN22_15510).
5. Maltodextrin <=> 1-alpha-D-[(1->4)-alpha-D-Glucosyl](n-1)-alpha-D-glucopyranoside (R01824, EC 5.4.99.15). Catalysed by (1->4)-alpha-D-glucan 1-alpha-D-glucosylmutase: EXN22_15500.
6. 1-alpha-D-[(1->4)-alpha-D-Glucosyl](n-1)-alpha-D-glucopyranoside <=> alpha,alpha-Trehalose. 1-alpha-D-[(1->4)-alpha-D-Glucosyl](n-1)-alpha-D-glucopyranoside + H2O <=> alpha,alpha-Trehalose + Maltodextrin (R11256, EC 3.2.1.141). Catalysed by maltooligosyltrehalose trehalohydrolase: treZ (EXN22_15490).

Pantothenate biosynthesis, valine/L-aspartate => pantothenate (module M00119, partly present):
1. L-Valine <=> 3-Methyl-2-oxobutanoic acid. Reaction R01214 (EXN22_18320), as in step 5 of module M00019.
2. 3-Methyl-2-oxobutanoic acid <=> 2-Dehydropantoate. 5,10-Methylenetetrahydrofolate + 3-Methyl-2-oxobutanoic acid + H2O <=> Tetrahydrofolate + 2-Dehydropantoate (R01226, EC 2.1.2.11). Catalysed by 3-methyl-2-oxobutanoate hydroxymethyltransferase: panB (EXN22_23760), panB (EXN22_25275).
3. 2-Dehydropantoate <=> (R)-Pantoate. (R)-Pantoate + NADP+ <=> 2-Dehydropantoate + NADPH + H+ (R02472, EC 1.1.1.169). Catalysed by 2-dehydropantoate 2-reductase: EXN22_18475, EXN22_22575.
4. New starting compound: L-Aspartate <=> beta-Alanine. Reaction R00489. No gene is listed for this step.
5. (R)-Pantoate + beta-Alanine <=> Pantothenate. ATP + (R)-Pantoate + beta-Alanine <=> AMP + Diphosphate + Pantothenate (R02473, EC 6.3.2.1). Catalysed by pantoate--beta-alanine ligase: EXN22_23765.

Purine degradation, xanthine => urea (module M00546, partly present):
1. Xanthine <=> Urate. Reaction R02103 (xdhA, xdhB), as in step 7 of module M00958.
2. Urate <=> 5-Hydroxyisourate. Reaction R02106 or R09514. No gene is listed for this step.
3. 5-Hydroxyisourate <=> 5-Hydroxy-2-oxo-4-ureido-2,5-dihydro-1H-imidazole-5-carboxylate. 5-Hydroxyisourate + H2O <=> 5-Hydroxy-2-oxo-4-ureido-2,5-dihydro-1H-imidazole-5-carboxylate (R06601, EC 3.5.2.17). Catalysed by 5-hydroxyisourate hydrolase: uraH (EXN22_09595).
4. 5-Hydroxy-2-oxo-4-ureido-2,5-dihydro-1H-imidazole-5-carboxylate <=> (S)-Allantoin. 5-Hydroxy-2-oxo-4-ureido-2,5-dihydro-1H-imidazole-5-carboxylate <=> (S)-Allantoin + CO2 (R06604, EC 4.1.1.97). Catalysed by 2-oxo-4-hydroxy-4-carboxy-5-ureidoimidazoline decarboxylase: uraD (EXN22_09585).
5. (S)-Allantoin <=> Allantoate. (S)-Allantoin + H2O <=> Allantoate (R02425, EC 3.5.2.5). Catalysed by allantoinase: puuE (EXN22_09590).
6. Allantoate <=> Urea. Reaction R02422. No gene is listed for this step.

C10-C20 isoprenoid biosynthesis, bacteria (module M00364, partly present):
1. Dimethylallyl diphosphate + Isopentenyl diphosphate <=> Geranyl diphosphate. Dimethylallyl diphosphate + Isopentenyl diphosphate <=> Diphosphate + Geranyl diphosphate (R01658, EC 2.5.1.1). Catalysed by geranylgeranyl diphosphate synthase, type II: ispA (EXN22_24490).
2. Geranyl diphosphate + Isopentenyl diphosphate <=> trans,trans-Farnesyl diphosphate. Geranyl diphosphate + Isopentenyl diphosphate <=> Diphosphate + trans,trans-Farnesyl diphosphate (R02003, EC 2.5.1.10). Catalysed by geranylgeranyl diphosphate synthase, type II: ispA.
3. trans,trans-Farnesyl diphosphate + Isopentenyl diphosphate <=> Geranylgeranyl diphosphate. trans,trans-Farnesyl diphosphate + Isopentenyl diphosphate <=> Diphosphate + Geranylgeranyl diphosphate (R02061, EC 2.5.1.29). Catalysed by geranylgeranyl diphosphate synthase, type II: ispA.

Methionine degradation (module M00035, partly present):
1. L-Methionine <=> S-Adenosyl-L-methionine. Orthophosphate + Diphosphate + S-Adenosyl-L-methionine <=> ATP + L-Methionine + H2O (R00177, EC 2.5.1.6). Catalysed by S-adenosylmethionine synthetase: EXN22_03650.
2. S-Adenosyl-L-methionine <=> S-Adenosyl-L-homocysteine. Reaction R04858. No gene is listed for this step.
3. S-Adenosyl-L-homocysteine <=> L-Homocysteine. S-Adenosyl-L-homocysteine + H2O <=> Adenosine + L-Homocysteine (R00192, EC 3.13.2.1). Catalysed by adenosylhomocysteinase: EXN22_03595.
4. L-Serine + L-Homocysteine <=> L-Cystathionine. Reaction R01290 (EXN22_08140), as in step 1 of module M00338.

GABA biosynthesis, prokaryotes, putrescine => GABA (module M00136, partly present):
1. Putrescine <=> gamma-L-Glutamylputrescine. Reaction R07414. No gene is listed for this step.
2. gamma-L-Glutamylputrescine <=> gamma-Glutamyl-gamma-aminobutyraldehyde. gamma-L-Glutamylputrescine + H2O + Oxygen <=> gamma-Glutamyl-gamma-aminobutyraldehyde + Ammonia + Hydrogen peroxide (R07415, EC 1.4.3.-). Catalysed by gamma-glutamylputrescine oxidase: EXN22_00825, EXN22_07985, EXN22_08550, EXN22_12240, EXN22_18015.
3. gamma-Glutamyl-gamma-aminobutyraldehyde <=> 4-(L-gamma-Glutamylamino)butanoate. gamma-Glutamyl-gamma-aminobutyraldehyde + NAD+ + H2O <=> 4-(L-gamma-Glutamylamino)butanoate + NADH + H+ (R07417, EC 1.2.1.99). Catalysed by 4-(gamma-glutamylamino)butanal dehydrogenase: EXN22_14290. Alternatively: gamma-Glutamyl-gamma-aminobutyraldehyde + NADP+ + H2O <=> 4-(L-gamma-Glutamylamino)butanoate + NADPH + H+ (R07418, EC 1.2.1.99). Catalysed by 4-(gamma-glutamylamino)butanal dehydrogenase: EXN22_14290.
4. 4-(L-gamma-Glutamylamino)butanoate <=> 4-Aminobutanoate. Reaction R07419. No gene is listed for this step.

C1-unit interconversion, prokaryotes (module M00140, partly present):
1. Tetrahydrofolate <=> 5,10-Methylenetetrahydrofolate. Reaction R00945 (EXN22_05140, EXN22_25650), as in step 4 of module M00975.
2. 5,10-Methylenetetrahydrofolate <=> 5,10-Methenyltetrahydrofolate. 5,10-Methylenetetrahydrofolate + NADP+ <=> 5,10-Methenyltetrahydrofolate + NADPH (R01220, EC 1.5.1.5). Catalysed by methylenetetrahydrofolate dehydrogenase (NADP+) / methenyltetrahydrofolate cyclohydrolase: folD (EXN22_10235).
3. 5,10-Methenyltetrahydrofolate <=> 10-Formyltetrahydrofolate. 5,10-Methenyltetrahydrofolate + H2O <=> 10-Formyltetrahydrofolate + H+ (R01655, EC 3.5.4.9). Catalysed by methylenetetrahydrofolate dehydrogenase (NADP+) / methenyltetrahydrofolate cyclohydrolase: folD.
4. 10-Formyltetrahydrofolate <=> Tetrahydrofolate. Reaction R00943. No gene is listed for this step.

Isoleucine biosynthesis, pyruvate => 2-oxobutanoate (module M00535, partly present):
1. Pyruvate <=> (R)-2-Methylmalate. Reaction R07399. No gene is listed for this step.
2. (R)-2-Methylmalate <=> 2-Methylmaleate. (R)-2-Methylmalate <=> 2-Methylmaleate + H2O (R03896, EC 4.2.1.35). Catalysed by 3-isopropylmalate/(R)-2-methylmalate dehydratase large subunit: leuC; 3-isopropylmalate/(R)-2-methylmalate dehydratase small subunit: leuD.
3. 2-Methylmaleate <=> D-erythro-3-Methylmalate. 2-Methylmaleate + H2O <=> D-erythro-3-Methylmalate (R03898, EC 4.2.1.35). Catalysed by 3-isopropylmalate/(R)-2-methylmalate dehydratase large subunit: leuC; 3-isopropylmalate/(R)-2-methylmalate dehydratase small subunit: leuD.
4. D-erythro-3-Methylmalate <=> 2-Oxobutanoate. 2-Oxobutanoate + CO2 + NADH + H+ <=> D-erythro-3-Methylmalate + NAD+ (R00994, EC 1.1.1.85). Catalysed by 3-isopropylmalate dehydrogenase: leuB.

Thiamine salvage pathway, HMP/HET => TMP (module M00899, partly present):
1. 5-(2-Hydroxyethyl)-4-methylthiazole <=> 4-Methyl-5-(2-phosphooxyethyl)thiazole. Reaction R04448. No gene is listed for this step.
2. New starting compound: 4-Amino-5-hydroxymethyl-2-methylpyrimidine <=> 4-Amino-2-methyl-5-(phosphooxymethyl)pyrimidine. ATP + 4-Amino-5-hydroxymethyl-2-methylpyrimidine <=> ADP + 4-Amino-2-methyl-5-(phosphooxymethyl)pyrimidine (R03471, EC 2.7.1.49). Catalysed by hydroxymethylpyrimidine/phosphomethylpyrimidine kinase: EXN22_24155.
3. 4-Amino-2-methyl-5-(phosphooxymethyl)pyrimidine <=> 4-Amino-5-hydroxymethyl-2-methylpyrimidine diphosphate. Reaction R04509 (EXN22_24155), as in step 7 of module M00895.
4. 4-Amino-5-hydroxymethyl-2-methylpyrimidine diphosphate + 4-Methyl-5-(2-phosphooxyethyl)thiazole <=> Thiamin monophosphate. 4-Amino-5-hydroxymethyl-2-methylpyrimidine diphosphate + 4-Methyl-5-(2-phosphooxyethyl)thiazole <=> Diphosphate + Thiamin monophosphate (R03223, EC 2.5.1.3). Catalysed by thiamine-phosphate pyrophosphorylase: EXN22_24160.

Polyamine biosynthesis, arginine => agmatine => putrescine => spermidine (module M00133, partly present):
1. L-Arginine <=> Agmatine. L-Arginine <=> Agmatine + CO2 (R00566, EC 4.1.1.19). Catalysed by arginine decarboxylase: EXN22_10405; arginine decarboxylase: speA (EXN22_04515).
2. Agmatine <=> Putrescine. Agmatine + H2O <=> Putrescine + Urea (R01157, EC 3.5.3.11). Catalysed by agmatinase: speB (EXN22_10735).
3. New starting compound: S-Adenosyl-L-methionine <=> S-Adenosylmethioninamine. Reaction R00178. No gene is listed for this step.
4. S-Adenosylmethioninamine + Putrescine <=> Spermidine. Reaction R01920. No gene is listed for this step.

GABA biosynthesis, eukaryotes, putrescine => GABA (module M00135, partly present):
1. Putrescine <=> N-Acetylputrescine. Reaction R01156. No gene is listed for this step.
2. N-Acetylputrescine <=> N4-Acetylaminobutanal. N-Acetylputrescine + H2O + Oxygen <=> N4-Acetylaminobutanal + Ammonia + Hydrogen peroxide (R04025, EC 1.4.3.4). Catalysed by monoamine oxidase: EXN22_03565.
3. N4-Acetylaminobutanal <=> 4-Acetamidobutanoate. N4-Acetylaminobutanal + NAD+ + H2O <=> 4-Acetamidobutanoate + NADH + H+ (R05050, EC 1.2.1.3). Catalysed by aldehyde dehydrogenase (NAD+): EXN22_14845.
4. 4-Acetamidobutanoate <=> 4-Aminobutanoate. Reaction R01987. No gene is listed for this step.

Catecholamine biosynthesis, tyrosine => dopamine => noradrenaline => adrenaline (module M00042, partly present):
1. L-Tyrosine <=> 3,4-Dihydroxy-L-phenylalanine. L-Tyrosine + Oxygen <=> 3,4-Dihydroxy-L-phenylalanine + H2O (R00731, EC 1.14.18.1). Catalysed by tyrosinase: EXN22_25740.
2. 3,4-Dihydroxy-L-phenylalanine <=> Dopamine. 3,4-Dihydroxy-L-phenylalanine <=> Dopamine + CO2 (R02080, EC 4.1.1.28). Catalysed by aromatic-L-amino-acid/L-tryptophan decarboxylase: EXN22_16480.
3. Dopamine <=> L-Noradrenaline. Reaction R02535. No gene is listed for this step.
4. L-Noradrenaline <=> L-Adrenaline. Reaction R02533. No gene is listed for this step.

Acylglycerol degradation (module M00098, partly present):
1. Triacylglycerol <=> 1,2-Diacyl-sn-glycerol. Triacylglycerol + H2O <=> 1,2-Diacyl-sn-glycerol + Fatty acid (R02250, EC 3.1.1.3). Catalysed by triacylglycerol lipase: EXN22_04245.
2. 1,2-Diacyl-sn-glycerol <=> 1-Acylglycerol. 1,2-Diacyl-sn-glycerol + H2O <=> 1-Acylglycerol + Fatty acid (R02687, EC 3.1.1.3). Catalysed by triacylglycerol lipase: EXN22_04245.
3. 1-Acylglycerol <=> Glycerol. Reaction R01351. No gene is listed for this step.

Glycogen degradation, glycogen => glucose-6P (module M00855, partly present):
1. Starch <=> D-Glucose 1-phosphate. Starch + Orthophosphate <=> Amylose + D-Glucose 1-phosphate (R02111, EC 2.4.1.1). Catalysed by glycogen phosphorylase: EXN22_03275; 4-alpha-glucanotransferase: malQ (EXN22_15495).
2. D-Glucose 1-phosphate <=> D-Glucose 6-phosphate (R08639, EC 5.4.2.2). Catalysed by phosphoglucomutase: EXN22_13265; phosphomannomutase / phosphoglucomutase: EXN22_00895.

GDP-DDmanHep biosynthesis, sedoheptulose-7P => GDP-DDmanHep (module M01028, partly present):
1. Sedoheptulose 7-phosphate <=> D-glycero-alpha-D-manno-Heptose 7-phosphate (R09769, EC 5.3.1.28). Catalysed by D-sedoheptulose 7-phosphate isomerase: EXN22_22720.
2. D-glycero-alpha-D-manno-Heptose 7-phosphate <=> D-glycero-alpha-D-manno-Heptose 1,7-bisphosphate. Reaction R09770. No gene is listed for this step.
3. D-glycero-alpha-D-manno-Heptose 1,7-bisphosphate <=> D-glycero-alpha-D-manno-Heptose 1-phosphate. D-glycero-alpha-D-manno-Heptose 1,7-bisphosphate + H2O <=> D-glycero-alpha-D-manno-Heptose 1-phosphate + Orthophosphate (R09771, EC 3.1.3.83). Catalysed by D-glycero-D-manno-heptose 1,7-bisphosphate phosphatase: gmhB.
4. D-glycero-alpha-D-manno-Heptose 1-phosphate <=> GDP-D-glycero-alpha-D-manno-heptose. Reaction R09772. No gene is listed for this step.

Zeaxanthin biosynthesis, lycopene => beta-carotene => zeaxanthin (module M01045, partly present):
1. Lycopene <=> gamma-Carotene. Reaction R05341. No gene is listed for this step.
2. gamma-Carotene <=> beta-Carotene. Reaction R03824. No gene is listed for this step.
3. beta-Carotene => beta-Cryptoxanthin. beta-Carotene + 2 Reduced ferredoxin + H+ + Oxygen <=> beta-Cryptoxanthin + 2 Oxidized ferredoxin + H2O (R07558, EC 1.14.15.24). Catalysed by beta-carotene 3-hydroxylase: EXN22_14250.
4. beta-Cryptoxanthin => Zeaxanthin. beta-Cryptoxanthin + 2 Reduced ferredoxin + H+ + Oxygen <=> Zeaxanthin + 2 Oxidized ferredoxin + H2O (R07559, EC 1.14.15.24). Catalysed by beta-carotene 3-hydroxylase: EXN22_14250.

Further reactions:
* 3-Hydroxypropionyl-CoA <=> Propenoyl-CoA. 3-Hydroxypropionyl-CoA <=> Propenoyl-CoA + H2O (R03045, EC 4.2.1.17). Catalysed by enoyl-CoA hydratase: EXN22_10465; 3-hydroxyacyl-CoA dehydrogenase / enoyl-CoA hydratase / 3-hydroxybutyryl-CoA epimerase / enoyl-CoA isomerase: fadB.
* 3-Oxo-OPC8-CoA <=> OPC6-CoA. OPC6-CoA + Acetyl-CoA <=> CoA + 3-Oxo-OPC8-CoA (R07891, EC 2.3.1.16). Catalysed by acetyl-CoA acyltransferase: fadA.
* 3-Oxo-OPC6-CoA <=> OPC4-CoA. OPC4-CoA + Acetyl-CoA <=> CoA + 3-Oxo-OPC6-CoA (R07895, EC 2.3.1.16). Catalysed by acetyl-CoA acyltransferase: fadA.
* 3-Oxo-OPC4-CoA <=> (+)-7-Isojasmonic acid CoA. (+)-7-Isojasmonic acid CoA + Acetyl-CoA <=> CoA + 3-Oxo-OPC4-CoA (R07899, EC 2.3.1.16). Catalysed by acetyl-CoA acyltransferase: fadA.
* (R)-3-Hydroxybutanoyl-CoA <=> Crotonoyl-CoA. (R)-3-Hydroxybutanoyl-CoA <=> Crotonoyl-CoA + H2O (R03027, EC 4.2.1.55). Catalysed by 3-hydroxybutyryl-CoA dehydratase: EXN22_08530.
* 2-Oxoglutarate <=> L-Glutamate. L-Glutamate + NADP+ + H2O <=> 2-Oxoglutarate + Ammonia + NADPH + H+ (R00248, EC 1.4.1.13, 1.4.1.4). Catalysed by glutamate dehydrogenase (NADP+): EXN22_05155; glutamate synthase (NADPH) large chain: gltB (EXN22_02980); glutamate synthase (NADPH) small chain: EXN22_02985.
* D-Erythrose 4-phosphate + Glycerone phosphate <=> Sedoheptulose 1,7-bisphosphate. Sedoheptulose 1,7-bisphosphate <=> Glycerone phosphate + D-Erythrose 4-phosphate (R01829, EC 4.1.2.13). Catalysed by fructose-bisphosphate aldolase, class II: fba.
* 5'-Methylthioadenosine <=> 5-Methylthio-D-ribose. 5'-Methylthioadenosine + H2O <=> Adenine + 5-Methylthio-D-ribose (R01401, EC 3.2.2.9). Catalysed by adenosylhomocysteine nucleosidase: EXN22_11490.
* 5'-Methylthioadenosine <=> S-Methyl-5-thio-D-ribose 1-phosphate. 5'-Methylthioadenosine + Orthophosphate <=> Adenine + S-Methyl-5-thio-D-ribose 1-phosphate (R01402, EC 2.4.2.28). Catalysed by purine-nucleoside/S-methyl-5'-thioadenosine phosphorylase / adenosine deaminase: pgeF.
* S-Methyl-5-thio-D-ribose 1-phosphate <=> S-Methyl-5-thio-D-ribulose 1-phosphate (R04420, EC 5.3.1.23). Catalysed by methylthioribose-1-phosphate isomerase: mtnA (EXN22_20450).
* 1,2-Dihydroxy-5-(methylthio)pent-1-en-3-one <=> 4-Methylthio-2-oxobutanoic acid. 1,2-Dihydroxy-5-(methylthio)pent-1-en-3-one + Oxygen <=> 4-Methylthio-2-oxobutanoic acid + Formate (R07364, EC 1.13.11.54). Catalysed by 1,2-dihydroxy-3-keto-5-methylthiopentene dioxygenase: EXN22_20220.
* 4-Methylthio-2-oxobutanoic acid <=> L-Methionine. 4-Methylthio-2-oxobutanoic acid + L-Glutamate <=> L-Methionine + 2-Oxoglutarate (R07396, EC 2.6.1.57). Catalysed by aromatic-amino-acid transaminase: EXN22_15130, EXN22_19715.
* trans-Anhydromevalonate 5-phosphate <=> Isopentenyl phosphate. trans-Anhydromevalonate 5-phosphate <=> Isopentenyl phosphate + CO2 (R12895, EC 4.1.1.126). Catalysed by flavin prenyltransferase: EXN22_24360.
* Phosphoenolpyruvate <=> Pyruvate. ATP + Pyruvate <=> ADP + Phosphoenolpyruvate (R00200, EC 2.7.1.40). Catalysed by pyruvate kinase: pyk (EXN22_09520), pyk (EXN22_22350).
* 1,4-Dihydroxy-2-naphthoyl-CoA <=> 1,4-Dihydroxy-2-naphthoate. 1,4-Dihydroxy-2-naphthoyl-CoA + H2O <=> 1,4-Dihydroxy-2-naphthoate + CoA (R07262, EC 3.1.2.28). Catalysed by 1,4-dihydroxy-2-naphthoyl-CoA hydrolase: EXN22_10100.
* 2-Phosphoglycolate <=> Glycolate. 2-Phosphoglycolate + H2O <=> Glycolate + Orthophosphate (R01334, EC 3.1.3.18). Catalysed by phosphoglycolate phosphatase: EXN22_01785, EXN22_05850, EXN22_19830, EXN22_25100.
* Glycolate + Oxygen <=> Glyoxylate + Hydrogen peroxide (R00475, EC 1.1.3.15). Catalysed by glycolate dehydrogenase FAD-linked subunit: glcD (EXN22_17350); glycolate dehydrogenase FAD-binding subunit: glcE (EXN22_17355); glycolate dehydrogenase iron-sulfur subunit: glcF (EXN22_17360).
* Hydroxypyruvate <=> D-Glycerate. D-Glycerate + NADP+ <=> Hydroxypyruvate + NADPH + H+ (R01392, EC 1.1.1.79, 1.1.1.81). Catalysed by glyoxylate/hydroxypyruvate/2-ketogluconate reductase: EXN22_23135.
* Uridine <=> alpha-D-Ribose 1-phosphate. Uridine + Orthophosphate <=> Uracil + alpha-D-Ribose 1-phosphate (R01876, EC 2.4.2.2). Catalysed by purine/pyrimidine-nucleoside phosphorylase: EXN22_09790.
* D-Ribulose 1-phosphate <=> Glycerone phosphate. D-Ribulose 1-phosphate <=> Glycerone phosphate + Glycolaldehyde (R12696, EC 4.1.2.17). Catalysed by L-fuculose-phosphate aldolase: EXN22_12835.
* Demethylmenaquinol <=> Menaquinol. Demethylmenaquinol + S-Adenosyl-L-methionine <=> Menaquinol + S-Adenosyl-L-homocysteine (R09736, EC 2.1.1.163). Catalysed by demethylmenaquinone methyltransferase / 2-methoxy-6-polyprenyl-1,4-benzoquinol methylase: ubiE.
* Coproporphyrin III <=> Fe-coproporphyrin III. Fe-coproporphyrin III + 2 H+ <=> Coproporphyrin III + Fe2+ (R11329, EC 4.99.1.9). Catalysed by protoporphyrin/coproporphyrin ferrochelatase: EXN22_05430.
* Oxaloacetate <=> L-Aspartate. L-Aspartate + 2-Oxoglutarate <=> Oxaloacetate + L-Glutamate (R00355, EC 2.6.1.1). Catalysed by aspartate aminotransferase: EXN22_08830.
* Pyruvate <=> L-Alanine. L-Alanine + 2-Oxoglutarate <=> Pyruvate + L-Glutamate (R00258, EC 2.6.1.2). Catalysed by alanine-synthesizing transaminase: EXN22_19975.
* Sirohydrochlorin <=> Siroheme. Siroheme + 2 H+ <=> Fe2+ + Sirohydrochlorin (R02864, EC 4.99.1.4). Catalysed by uroporphyrin-III C-methyltransferase / precorrin-2 dehydrogenase / sirohydrochlorin ferrochelatase: cobA.
* N-Acetyl-L-citrulline <=> L-Citrulline. N-Acetyl-L-citrulline + H2O <=> Acetate + L-Citrulline (R09107, EC 3.5.1.16). Catalysed by acetylornithine deacetylase: EXN22_00335, argE.
* Anthraniloyl-CoA <=> 2-Methylquinolin-4-ol. Anthraniloyl-CoA + 2 Malonyl-CoA <=> 2-Methylquinolin-4-ol + 3 CO2 + 3 CoA (R12049, EC 2.3.1.-). Catalysed by acyl carrier protein: EXN22_03100, EXN22_03105, EXN22_19200, EXN22_19790.
* Indoleglycerol phosphate <=> Indole. Indoleglycerol phosphate <=> Indole + D-Glyceraldehyde 3-phosphate (R02340, EC 4.2.1.20). Catalysed by tryptophan synthase alpha chain: EXN22_01725; tryptophan synthase beta chain: trpB.
* Acetyl phosphate <=> Acetyl-CoA. Acetyl-CoA + Orthophosphate <=> CoA + Acetyl phosphate (R00230, EC 2.3.1.8). Catalysed by phosphate acetyltransferase: EXN22_05615.
* Acetate <=> Acetyl-CoA. ATP + Acetate + CoA <=> AMP + Diphosphate + Acetyl-CoA (R00235, EC 6.2.1.1). Catalysed by acetyl-CoA synthetase: acs (EXN22_08855), EXN22_10445, acs (EXN22_23775).
* 5,10-Methylenetetrahydrofolate <=> 5-Methyltetrahydrofolate. 5-Methyltetrahydrofolate + NAD+ <=> 5,10-Methylenetetrahydrofolate + NADH + H+ (R07168, EC 1.5.1.54). Catalysed by methylenetetrahydrofolate reductase (NADH): metF (EXN22_03590).
* L-4-Hydroxyphenylglycine + L-Arginine + L-Serine <=> Nocardicin G. 5 ATP + 3 L-4-Hydroxyphenylglycine + L-Arginine + L-Serine + H2O <=> 5 AMP + 5 Diphosphate + Nocardicin G + L-4-Hydroxyphenylglycyl-L-arginine (R10880). Catalysed by MbtH protein: EXN22_18200.
* D-Glyceraldehyde 3-phosphate <=> 3-Phospho-D-glycerate. D-Glyceraldehyde 3-phosphate + NADP+ + H2O <=> 3-Phospho-D-glycerate + NADPH + H+ (R01058, EC 1.2.1.9). Catalysed by glyceraldehyde-3-phosphate dehydrogenase (NADP+): EXN22_15055.
* 5-Aminopentanal <=> 5-Aminopentanoate. 5-Aminopentanal + NAD+ + H2O <=> 5-Aminopentanoate + NADH + H+ (R12215, EC 1.2.1.19). Catalysed by aminobutyraldehyde dehydrogenase: EXN22_07140.
* Thiamin monophosphate <=> Thiamine. Thiamin monophosphate + H2O <=> Thiamine + Orthophosphate (R02135, EC 3.1.3.100). Catalysed by ribosome biogenesis GTPase / thiamine phosphate phosphatase: rsgA (EXN22_03955).
* L-Tryptophan <=> Tryptamine. L-Tryptophan <=> Tryptamine + CO2 (R00685, EC 4.1.1.105, 4.1.1.28). Catalysed by aromatic-L-amino-acid/L-tryptophan decarboxylase: EXN22_16480.
* UDP-N-acetyl-alpha-D-glucosamine <=> UDP-2-acetamido-4-dehydro-2,6-dideoxyglucose. UDP-N-acetyl-alpha-D-glucosamine <=> UDP-2-acetamido-4-dehydro-2,6-dideoxyglucose + H2O (R10266, EC 4.2.1.135). Catalysed by UDP-N-acetylglucosamine 4,6-dehydratase: EXN22_20330.
* 2-trans,6-trans-Farnesal <=> Farnesoic acid. 2-trans,6-trans-Farnesal + NAD+ + H2O <=> Farnesoic acid + NADH + H+ (R08146, EC 1.2.1.3). Catalysed by aldehyde dehydrogenase (NAD+): EXN22_14845.
* L-Threonine <=> 2-Oxobutanoate. L-Threonine <=> 2-Oxobutanoate + Ammonia (R00996, EC 4.3.1.19). Catalysed by threonine dehydratase: ilvA, EXN22_08495; L-serine/L-threonine ammonia-lyase: EXN22_14240.
* S-Adenosyl-L-homocysteine <=> S-Ribosyl-L-homocysteine. S-Adenosyl-L-homocysteine + H2O <=> S-Ribosyl-L-homocysteine + Adenine (R00194, EC 3.2.2.9). Catalysed by adenosylhomocysteine nucleosidase: EXN22_11490.
* 7,8-Dihydroneopterin 3'-triphosphate <=> 6-Pyruvoyltetrahydropterin. 7,8-Dihydroneopterin 3'-triphosphate <=> 6-Pyruvoyltetrahydropterin + Triphosphate (R04286, EC 4.2.3.12). Catalysed by 6-pyruvoyltetrahydropterin/6-carboxytetrahydropterin synthase: queD.
* L-Tyrosine <=> Tyramine. L-Tyrosine <=> Tyramine + CO2 (R00736, EC 4.1.1.28). Catalysed by aromatic-L-amino-acid/L-tryptophan decarboxylase: EXN22_16480.
* Ammonia <=> L-Glutamine. ATP + L-Glutamate + Ammonia <=> ADP + Orthophosphate + L-Glutamine (R00253, EC 6.3.1.2). Catalysed by glutamine synthetase: EXN22_00320, EXN22_00325, EXN22_00950, glnA (EXN22_03255), EXN22_07995, EXN22_08555, EXN22_09035, EXN22_11355, EXN22_13965.
* (2R)-3-Sulfolactate <=> 3-Sulfopyruvate. (2R)-3-Sulfolactate + NAD+ <=> 3-Sulfopyruvate + NADH + H+ (R07136, EC 1.1.1.37). Catalysed by malate dehydrogenase: EXN22_13150.
* L-Aspartate 4-semialdehyde <=> L-2,4-Diaminobutanoate. L-Glutamate + L-Aspartate 4-semialdehyde <=> 2-Oxoglutarate + L-2,4-Diaminobutanoate (R06977, EC 2.6.1.76). Catalysed by diaminobutyrate-2-oxoglutarate transaminase: EXN22_09850.
* Propanoyl-CoA <=> Propenoyl-CoA. Electron-transferring flavoprotein + Propanoyl-CoA <=> Reduced electron-transferring flavoprotein + Propenoyl-CoA (R04432, EC 1.3.8.1). Catalysed by butyryl-CoA dehydrogenase: EXN22_10460.
* 3-Oxopropanoate <=> Acetyl-CoA. 3-Oxopropanoate + CoA + NAD+ <=> Acetyl-CoA + CO2 + NADH + H+ (R00705, EC 1.2.1.18, 1.2.1.27). Catalysed by malonate-semialdehyde dehydrogenase (acetylating) / methylmalonate-semialdehyde dehydrogenase: EXN22_04760, EXN22_04830.
